One subsystem of Staphylococcus_aureus_subsp._aureus_COL_SEED_model (yw595/SEED), a genome-scale metabolic model of Staphylococcus aureus subsp. aureus COL: 10 reactions and 11 genes.

reaction | equation | compartment | EC | gene rule | PMID
5,10-Methylenetetrahydrofolate:3-methyl-2-oxobutanoate | H2O + 3-Methyl-2-oxobutanoate + 5-10-Methylenetetrahydrofolate ⇌ Tetrahydrofolate + 2-Dehydropantoate | cytosol | 2.1.2.11 | peg.1925 | -
(R)-Pantoate:NADP+ 2-oxidoreductase | NADP + Pantoate ⇌ NADPH + H+ + 2-Dehydropantoate | cytosol | 1.1.1.169 | (peg.1926) or (peg.2005) or (peg.2502) | -
L-Aspartate 1-carboxy-lyase | L-Aspartate + H+ → CO2 + beta-Alanine | cytosol | 4.1.1.15 | peg.1923 | -
(R)-Pantoate:beta-alanine ligase (AMP-forming) | ATP + beta-Alanine + Pantoate → PPi + AMP + PAN | cytosol | 6.3.2.1 | peg.1924 | -
ATP:pantothenate 4'-phosphotransferase | ATP + PAN ⇌ ADP + 4-phosphopantothenate | cytosol | 2.7.1.33 | peg.2128 | -
phosphopantothenate-cysteine ligase | CTP + L-Cysteine + 4-phosphopantothenate → PPi + CMP + (R)-4'-Phosphopantothenoyl-L-cysteine | cytosol | 6.3.2.5 | peg.1651 | -
N-[(R)-4'-Phosphopantothenoyl]-L-cysteine carboxy-lyase | H+ + (R)-4'-Phosphopantothenoyl-L-cysteine → CO2 + Phosphopantetheine | cytosol | 4.1.1.36 | peg.536 | -
ATP:pantetheine-4'-phosphate adenylyltransferase | ATP + Phosphopantetheine ⇌ PPi + Dephospho-CoA | cytosol | 2.7.7.3 | peg.1404 | -
ATP:dephospho-CoA 3'-phosphotransferase | ATP + Dephospho-CoA → ADP + CoA | cytosol | 2.7.1.24 | peg.405 | -
(R)-4'-Phosphopantothenate:L-cysteine ligase | ATP + L-Cysteine + 4-phosphopantothenate → PPi + AMP + (R)-4'-Phosphopantothenoyl-L-cysteine | cytosol | 6.3.2.5 | peg.1651 | -

Subsystem: Coenzyme A Biosynthesis